A KEGG organism pathway
Organism: Pseudarthrobacter chlorophenolicus (Prokaryotes > Bacteria > Actinomycetota > Pseudarthrobacter) (part 8 of 8)
The steps and any description are KEGG's general ones. This genome's genes are matched to them by orthology.

Further reactions
* D-Sorbitol <=> D-Fructose. D-Sorbitol + NAD+ <=> D-Fructose + NADH + H+ (R00875, EC 1.1.1.14). Catalysed by L-iditol 2-dehydrogenase: Achl_1714.
* Dolichyl phosphate D-mannose <=> GDP-mannose + Dolichyl phosphate. GDP-mannose + Dolichyl phosphate <=> GDP + Dolichyl phosphate D-mannose (R01009, EC 2.4.1.83). Catalysed by dolichol-phosphate mannosyltransferase: Achl_1930.
* D-Ribose <=> D-Ribose 5-phosphate. ATP + D-Ribose <=> ADP + D-Ribose 5-phosphate (R01051, EC 2.7.1.15). Catalysed by ribokinase: Achl_0187.
* ADP-ribose <=> D-Ribose 5-phosphate. ADP-ribose + H2O <=> AMP + D-Ribose 5-phosphate (R01054, EC 3.6.1.13, 3.6.1.-). Catalysed by ADP-ribose diphosphatase: Achl_3971.
* O-Acetyl-L-homoserine <=> L-Homocysteine. O-Acetyl-L-homoserine + Hydrogen sulfide <=> L-Homocysteine + Acetate (R01287, EC 2.5.1.49). Catalysed by O-acetylhomoserine (thiol)-lyase: Achl_1360.
* 5-Methylcytosine <=> Thymine. 5-Methylcytosine + H2O <=> Thymine + Ammonia (R01411, EC 3.5.4.1). Catalysed by cytosine/creatinine deaminase: Achl_0179.
* 1,4-beta-D-Xylan <=> D-Xylose. D-Xylose + 1,4-beta-D-Xylan <=> 1,4-beta-D-Xylan + H2O (R01433, EC 3.2.1.37). Catalysed by xylan 1,4-beta-xylosidase: Achl_0430, Achl_3531.
* D-Xylose <=> D-Xylulose (R01432, EC 5.3.1.5). Catalysed by xylose isomerase: Achl_2175.
* D-Xylose <=> Xylitol. Xylitol + Oxygen <=> D-Xylose + Hydrogen peroxide (R07152, EC 1.1.3.41). Catalysed by alditol oxidase: Achl_0055.
* Deoxycytidine <=> dCMP. dCMP + H2O <=> Deoxycytidine + Orthophosphate (R01664, EC 3.1.3.5). Catalysed by 5'-nucleotidase: Achl_0825; 5'-nucleotidase: Achl_0656.
* Pyridoxal <=> Pyridoxine. Pyridoxine + NADP+ <=> Pyridoxal + NADPH + H+ (R01708, EC 1.1.1.65). Catalysed by pyridoxine 4-dehydrogenase: Achl_3682.
* Pyridoxal <=> Pyridoxamine. Pyridoxamine + H2O + Oxygen <=> Pyridoxal + Ammonia + Hydrogen peroxide (R01710, EC 1.4.3.5). Catalysed by pyridoxamine 5'-phosphate oxidase: Achl_1505.
* Pyridoxal <=> Pyridoxine. Pyridoxine + Oxygen <=> Pyridoxal + Hydrogen peroxide (R01711, EC 1.4.3.5). Catalysed by pyridoxamine 5'-phosphate oxidase: Achl_1505.
* O-Acetyl-L-homoserine <=> L-Homoserine. Acetyl-CoA + L-Homoserine <=> CoA + O-Acetyl-L-homoserine (R01776, EC 2.3.1.31). Catalysed by homoserine O-acetyltransferase/O-succinyltransferase: Achl_1361.
* Quinate <=> 3-Dehydroquinate. Quinate + NAD+ <=> 3-Dehydroquinate + NADH + H+ (R01872, EC 1.1.1.24). Catalysed by quinate/shikimate dehydrogenase (NAD+): Achl_3856.
* O-Acetyl-L-homoserine <=> L-Homocysteine. O-Acetyl-L-homoserine + Thiosulfate + Thioredoxin + H+ <=> L-Homocysteine + Sulfite + Thioredoxin disulfide + Acetate (R02026). Catalysed by cystathionine gamma-synthase: Achl_0844, Achl_2761; O-acetylhomoserine (thiol)-lyase: Achl_1360.
* Imidazole-4-acetaldehyde <=> Imidazole-4-acetate. Imidazole-4-acetaldehyde + NAD+ + H2O <=> Imidazole-4-acetate + NADH + H+ (R04065, EC 1.2.1.3). Catalysed by aldehyde dehydrogenase (NAD+): Achl_3333.
* D-Mannitol 1-phosphate <=> D-Fructose 6-phosphate. D-Mannitol 1-phosphate + NAD+ <=> D-Fructose 6-phosphate + NADH + H+ (R00758, EC 1.1.1.17). Catalysed by mannitol-1-phosphate 5-dehydrogenase: Achl_3788.
* Nicotinamide-beta-riboside <=> Nicotinamide. Nicotinamide-beta-riboside + Orthophosphate <=> Nicotinamide + alpha-D-Ribose 1-phosphate (R02294, EC 2.4.2.1). Catalysed by purine-nucleoside phosphorylase: Achl_1308.
* Nicotinamide-beta-riboside <=> Nicotinamide D-ribonucleotide. Nicotinamide D-ribonucleotide + H2O <=> Nicotinamide-beta-riboside + Orthophosphate (R02323, EC 3.1.3.5). Catalysed by 5'-nucleotidase: Achl_0825; 5'-nucleotidase: Achl_0656.
* Nicotinamide D-ribonucleotide <=> NAD+. NAD+ + H2O <=> AMP + Nicotinamide D-ribonucleotide (R00103, EC 3.6.1.22). Catalysed by NAD+ diphosphatase: Achl_2476.
* Nicotinamide D-ribonucleotide <=> NAD+. ATP + Nicotinamide D-ribonucleotide <=> Diphosphate + NAD+ (R00137, EC 2.7.7.1, 2.7.7.18). Catalysed by nicotinate-nucleotide adenylyltransferase: Achl_2139; HTH-type transcriptional regulator, transcriptional repressor of NAD biosynthesis genes: Achl_2567.
* Nicotinamide D-ribonucleotide <=> Nicotinate D-ribonucleotide. Nicotinamide D-ribonucleotide + H2O <=> Nicotinate D-ribonucleotide + Ammonia (R02322, EC 3.5.1.42). Catalysed by nicotinamide-nucleotide amidase: Achl_1458.
* Nicotinamide-beta-riboside <=> Nicotinamide D-ribonucleotide. ATP + Nicotinamide-beta-riboside <=> ADP + Nicotinamide D-ribonucleotide (R02324, EC 2.7.1.22). Catalysed by HTH-type transcriptional regulator, transcriptional repressor of NAD biosynthesis genes: Achl_2567.
* L-Rhamnose <=> L-Rhamnulose (R02437, EC 5.3.1.14). Catalysed by L-rhamnose isomerase / sugar isomerase: Achl_3107.
* L-Rhamnulose <=> L-Rhamnulose 1-phosphate. ATP + L-Rhamnulose <=> ADP + L-Rhamnulose 1-phosphate (R03014, EC 2.7.1.5). Catalysed by rhamnulokinase: Achl_3105.
* 2-Dehydro-3-deoxy-L-rhamnonate <=> 2,4-Diketo-3-deoxy-L-fuconate. 2-Dehydro-3-deoxy-L-rhamnonate + NAD+ <=> 2,4-Diketo-3-deoxy-L-fuconate + NADH + H+ (R11339, EC 1.1.1.401). Catalysed by 2-dehydro-3-deoxy-L-rhamnonate dehydrogenase (NAD+): Achl_0572.
* 2,4-Diketo-3-deoxy-L-fuconate <=> (S)-Lactate. 2,4-Diketo-3-deoxy-L-fuconate + H2O <=> (S)-Lactate + Pyruvate (R10691, EC 3.7.1.26). Catalysed by 2,4-didehydro-3-deoxy-L-rhamnonate hydrolase: Achl_0592, Achl_3545.
* Deoxycytidine <=> Deoxyuridine. Deoxycytidine + H2O <=> Deoxyuridine + Ammonia (R02485, EC 3.5.4.5). Catalysed by cytidine deaminase: Achl_1214.
* Deoxyuridine <=> dUMP. ATP + Deoxyuridine <=> ADP + dUMP (R02099, EC 2.7.1.21). Catalysed by thymidine kinase: Achl_1625.
* Deoxyuridine <=> dUMP. dUMP + H2O <=> Deoxyuridine + Orthophosphate (R02102, EC 3.1.3.5). Catalysed by 5'-nucleotidase: Achl_0825; 5'-nucleotidase: Achl_0656.
* Deoxyuridine <=> Uracil. Deoxyuridine + Orthophosphate <=> Uracil + 2-Deoxy-D-ribose 1-phosphate (R02484, EC 2.4.2.4, 2.4.2.1). Catalysed by thymidine phosphorylase: Achl_1215; purine-nucleoside phosphorylase: Achl_1308.
* Mannitol <=> D-Mannitol 1-phosphate. Protein N(pi)-phospho-L-histidine + Mannitol <=> Protein histidine + D-Mannitol 1-phosphate (R02704, EC 2.7.1.197). Catalysed by mannitol PTS system EIICBA or EIICB component: Achl_3789.
* beta-D-Fructose 6-phosphate <=> alpha-D-Glucose 6-phosphate. alpha-D-Glucose 6-phosphate <=> beta-D-Fructose 6-phosphate (R02740, EC 5.3.1.9). Catalysed by glucose-6-phosphate isomerase: Achl_1836.
* 2-Deoxy-D-ribose 5-phosphate <=> D-Glyceraldehyde 3-phosphate. 2-Deoxy-D-ribose 5-phosphate <=> D-Glyceraldehyde 3-phosphate + Acetaldehyde (R01066, EC 4.1.2.4). Catalysed by deoxyribose-phosphate aldolase: Achl_1301.
* 2-Deoxy-D-ribose 5-phosphate <=> Deoxyribose. 2-Deoxy-D-ribose 5-phosphate + ADP <=> Deoxyribose + ATP (R02750, EC 2.7.1.15). Catalysed by ribokinase: Achl_0187.
* 3-Oxoacyl-[acyl-carrier protein] <=> (3R)-3-Hydroxyacyl-[acyl-carrier protein]. (3R)-3-Hydroxyacyl-[acyl-carrier protein] + NADP+ <=> 3-Oxoacyl-[acyl-carrier protein] + NADPH + H+ (R02767, EC 1.1.1.100). Catalysed by 3-oxoacyl-[acyl-carrier protein] reductase: Achl_1872, Achl_1892, Achl_2758, Achl_3307, Achl_4412.
* UDP-N-acetylmuramoyl-L-alanine <=> UDP-N-acetylmuramoyl-L-alanyl-D-glutamate. ATP + UDP-N-acetylmuramoyl-L-alanine + D-Glutamate <=> ADP + Orthophosphate + UDP-N-acetylmuramoyl-L-alanyl-D-glutamate (R02783, EC 6.3.2.9). Catalysed by UDP-N-acetylmuramoylalanine--D-glutamate ligase: Achl_1569.
* UDP-N-acetylmuramoyl-L-alanyl-gamma-D-glutamyl-L-lysine <=> UDPMurNAc(oyl-L-Ala-D-gamma-Glu-L-Lys-D-Ala-D-Ala). ATP + UDP-N-acetylmuramoyl-L-alanyl-gamma-D-glutamyl-L-lysine + D-Alanyl-D-alanine <=> ADP + Orthophosphate + UDPMurNAc(oyl-L-Ala-D-gamma-Glu-L-Lys-D-Ala-D-Ala) (R04573, EC 6.3.2.10). Catalysed by UDP-N-acetylmuramoyl-tripeptide--D-alanyl-D-alanine ligase: Achl_1567.
* UDPMurNAc(oyl-L-Ala-D-gamma-Glu-L-Lys-D-Ala-D-Ala) <=> MurAc(oyl-L-Ala-D-gamma-Glu-L-Lys-D-Ala-D-Ala)-diphospho-undecaprenol. UDPMurNAc(oyl-L-Ala-D-gamma-Glu-L-Lys-D-Ala-D-Ala) + di-trans,poly-cis-Undecaprenyl phosphate <=> UMP + MurAc(oyl-L-Ala-D-gamma-Glu-L-Lys-D-Ala-D-Ala)-diphospho-undecaprenol (R05629, EC 2.7.8.13). Catalysed by phospho-N-acetylmuramoyl-pentapeptide-transferase: Achl_1568.
* MurAc(oyl-L-Ala-D-gamma-Glu-L-Lys-D-Ala-D-Ala)-diphospho-undecaprenol <=> Undecaprenyl-diphospho-N-acetylmuramoyl-(N-acetylglucosamine)-L-alanyl-gamma-D-glutamyl-L-lysyl-D-alanyl-D-alanine. MurAc(oyl-L-Ala-D-gamma-Glu-L-Lys-D-Ala-D-Ala)-diphospho-undecaprenol + UDP-N-acetyl-alpha-D-glucosamine <=> Undecaprenyl-diphospho-N-acetylmuramoyl-(N-acetylglucosamine)-L-alanyl-gamma-D-glutamyl-L-lysyl-D-alanyl-D-alanine + UDP (R05662, EC 2.4.1.227). Catalysed by UDP-N-acetylglucosamine--N-acetylmuramyl-(pentapeptide) pyrophosphoryl-undecaprenol N-acetylglucosamine transferase: Achl_1571.
* Undecaprenyl-diphospho-N-acetylmuramoyl-(N-acetylglucosamine)-L-alanyl-gamma-D-glutamyl-L-lysyl-D-alanyl-D-alanine <=> Undecaprenyl-diphospho-N-acetylmuramoyl-(N-acetylglucosamine)-L-alanyl-D-isoglutaminyl-L-lysyl-D-alanyl-D-alanine. ATP + Undecaprenyl-diphospho-N-acetylmuramoyl-(N-acetylglucosamine)-L-alanyl-gamma-D-glutamyl-L-lysyl-D-alanyl-D-alanine + Ammonia <=> ADP + Orthophosphate + Undecaprenyl-diphospho-N-acetylmuramoyl-(N-acetylglucosamine)-L-alanyl-D-isoglutaminyl-L-lysyl-D-alanyl-D-alanine (R05030, EC 6.3.5.13). Catalysed by lipid II isoglutaminyl synthase (glutamine-hydrolysing): Achl_2037; lipid II isoglutaminyl synthase (glutamine-hydrolysing): Achl_2036.
* Undecaprenyl-diphospho-N-acetylmuramoyl-(N-acetylglucosamine)-L-alanyl-gamma-D-glutamyl-L-lysyl-(L-alanyl)-D-alanyl-D-alanine <=> Undecaprenyl-diphospho-N-acetylmuramoyl-(N-acetylglucosamine)-L-alanyl-gamma-D-glutamyl-L-lysyl-(L-alanyl-L-alanyl)-D-alanyl-D-alanine. L-Alanyl-tRNA + Undecaprenyl-diphospho-N-acetylmuramoyl-(N-acetylglucosamine)-L-alanyl-gamma-D-glutamyl-L-lysyl-(L-alanyl)-D-alanyl-D-alanine <=> tRNA(Ala) + Undecaprenyl-diphospho-N-acetylmuramoyl-(N-acetylglucosamine)-L-alanyl-gamma-D-glutamyl-L-lysyl-(L-alanyl-L-alanyl)-D-alanyl-D-alanine (R08780, EC 2.3.2.-). Catalysed by alanine adding enzyme: Achl_0886.
* XTP <=> Xanthosine 5'-phosphate. XTP + H2O <=> Xanthosine 5'-phosphate + Diphosphate (R02720, EC 3.6.1.66). Catalysed by XTP/dITP diphosphohydrolase: Achl_2312.
* Pantetheine <=> Pantetheine 4'-phosphate. ATP + Pantetheine <=> ADP + Pantetheine 4'-phosphate (R02971, EC 2.7.1.33). Catalysed by type I pantothenate kinase: Achl_2622.
* Reduced coenzyme F420 <=> Coenzyme F420. Coenzyme F420 + Hydrogen <=> Reduced coenzyme F420 (R03025, EC 1.12.98.1). Catalysed by coenzyme F420 hydrogenase subunit beta: Achl_2944.
* UDP-N-acetylmuramoyl-L-alanine <=> UDP-N-acetylmuramate. ATP + UDP-N-acetylmuramate + L-Alanine <=> ADP + Orthophosphate + UDP-N-acetylmuramoyl-L-alanine (R03193, EC 6.3.2.8). Catalysed by UDP-N-acetylmuramate--alanine ligase: Achl_1572.
* O-Acetyl-L-homoserine <=> L-Cystathionine. O-Acetyl-L-homoserine + L-Cysteine <=> L-Cystathionine + Acetate (R03217, EC 2.5.1.48). Catalysed by cystathionine gamma-synthase: Achl_0844, Achl_2761.
* 4-Trimethylammoniobutanal <=> 4-Trimethylammoniobutanoate. 4-Trimethylammoniobutanal + NAD+ + H2O <=> 4-Trimethylammoniobutanoate + NADH + H+ (R03283, EC 1.2.1.3). Catalysed by aldehyde dehydrogenase (NAD+): Achl_3333.
* 2-Carboxy-2,5-dihydro-5-oxofuran-2-acetate <=> 3-Carboxy-cis,cis-muconate (R03307, EC 5.5.1.2). Catalysed by 3-carboxy-cis,cis-muconate cycloisomerase: Achl_3852.
* 3-Carboxy-cis,cis-muconate <=> 3,4-Dihydroxybenzoate. 3,4-Dihydroxybenzoate + Oxygen <=> 3-Carboxy-cis,cis-muconate (R01631, EC 1.13.11.3). Catalysed by protocatechuate 3,4-dioxygenase, alpha subunit: Achl_3853; protocatechuate 3,4-dioxygenase, beta subunit: Achl_3854.
* 2-Carboxy-2,5-dihydro-5-oxofuran-2-acetate <=> 2-Oxo-2,3-dihydrofuran-5-acetate. 2-Carboxy-2,5-dihydro-5-oxofuran-2-acetate <=> 2-Oxo-2,3-dihydrofuran-5-acetate + CO2 (R03470, EC 4.1.1.44). Catalysed by 4-carboxymuconolactone decarboxylase: Achl_2114, Achl_3850.
* Carbamate <=> Carbamoyl phosphate. ATP + Carbamate <=> ADP + Carbamoyl phosphate (R01395, EC 6.3.5.5). Catalysed by carbamoyl-phosphate synthase large subunit: Achl_1999; carbamoyl-phosphate synthase small subunit: Achl_2000.
* D-Allose 6-phosphate <=> D-Allulose 6-phosphate (R09030, EC 5.3.1.6). Catalysed by ribose 5-phosphate isomerase B: Achl_0412, Achl_2162.
* L-Selenocysteine <=> L-Alanine + Hydrogen selenide. L-Selenocysteine + Reduced acceptor <=> Hydrogen selenide + L-Alanine + Acceptor (R03599, EC 4.4.1.16). Catalysed by cysteine desulfurase / selenocysteine lyase: Achl_1293.
* Aminoacetone <=> Methylglyoxal. Aminoacetone + H2O + Oxygen <=> Methylglyoxal + Ammonia + Hydrogen peroxide (R02529, EC 1.4.3.21). Catalysed by primary-amine oxidase: Achl_3572.
* Phylloquinone <=> Phylloquinol. Phylloquinone + NADH + H+ <=> Phylloquinol + NAD+ (R03816, EC 1.6.5.2). Catalysed by NAD(P)H dehydrogenase (quinone): Achl_0581, Achl_3747.
* Glutaminyl-tRNA <=> L-Glutamyl-tRNA(Gln). Glutaminyl-tRNA + L-Glutamate + Orthophosphate + ADP <=> L-Glutamyl-tRNA(Gln) + L-Glutamine + ATP + H2O (R03905, EC 6.3.5.7). Catalysed by aspartyl-tRNA(Asn)/glutamyl-tRNA(Gln) amidotransferase subunit A: Achl_1350; aspartyl-tRNA(Asn)/glutamyl-tRNA(Gln) amidotransferase subunit B: Achl_1351; aspartyl-tRNA(Asn)/glutamyl-tRNA(Gln) amidotransferase subunit C: Achl_1349.
* 3-Hydroxyisovaleryl-CoA <=> 3-Methylcrotonyl-CoA. 3-Hydroxyisovaleryl-CoA <=> 3-Methylcrotonyl-CoA + H2O (R04137, EC 4.2.1.17). Catalysed by enoyl-CoA hydratase: Achl_0633.
* alpha-D-Galactosyl-(1->4)-beta-D-galactosyl-(1->4)-beta-D-glucosyl-(1<->1)-ceramide <=> Lactosylceramide. alpha-D-Galactosyl-(1->4)-beta-D-galactosyl-(1->4)-beta-D-glucosyl-(1<->1)-ceramide + H2O <=> D-Galactose + Lactosylceramide (R03618, EC 3.2.1.22). Catalysed by alpha-galactosidase: Achl_0056, Achl_1749.
* (2S,3S)-3-Hydroxy-2-methylbutanoyl-CoA <=> 2-Methylbut-2-enoyl-CoA. (2S,3S)-3-Hydroxy-2-methylbutanoyl-CoA <=> 2-Methylbut-2-enoyl-CoA + H2O (R04204, EC 4.2.1.17). Catalysed by enoyl-CoA hydratase: Achl_0633.
* 2-Methylbut-2-enoyl-CoA <=> (S)-2-Methylbutanoyl-CoA. (S)-2-Methylbutanoyl-CoA + Acceptor <=> 2-Methylbut-2-enoyl-CoA + Reduced acceptor (R03172, EC 1.3.8.5). Catalysed by short-chain 2-methylacyl-CoA dehydrogenase: Achl_1405.
* 2-Pyrone-4,6-dicarboxylate <=> (1E)-4-Oxobut-1-ene-1,2,4-tricarboxylate. 2-Pyrone-4,6-dicarboxylate + H2O <=> (1E)-4-Oxobut-1-ene-1,2,4-tricarboxylate (R04277, EC 3.1.1.57). Catalysed by 2-pyrone-4,6-dicarboxylate lactonase: Achl_3359.
* (1E)-4-Oxobut-1-ene-1,2,4-tricarboxylate <=> (1E,3E)-4-Hydroxybuta-1,3-diene-1,2,4-tricarboxylate (R07839, EC 5.3.2.8). Catalysed by 4-oxalomesaconate tautomerase: Achl_3362.
* 4-Carboxy-4-hydroxy-2-oxoadipate <=> (1E)-4-Oxobut-1-ene-1,2,4-tricarboxylate. 4-Carboxy-4-hydroxy-2-oxoadipate <=> (1E)-4-Oxobut-1-ene-1,2,4-tricarboxylate + H2O (R04478, EC 4.2.1.83). Catalysed by 4-oxalmesaconate hydratase: Achl_3361.
* GM3 <=> Lactosylceramide. Lactosylceramide + N-Acetylneuraminate <=> GM3 + H2O (R03491, EC 3.2.1.18). Catalysed by sialidase-1: Achl_3384, Achl_3385.
* Cortolone <=> Tetrahydrocortisone. Cortolone + NAD+ <=> Tetrahydrocortisone + NADH + H+ (R04831, EC 1.1.1.53). Catalysed by 3alpha(or 20beta)-hydroxysteroid dehydrogenase: Achl_1690.
* Cortol <=> Urocortisol. Cortol + NAD+ <=> Urocortisol + NADH + H+ (R04834, EC 1.1.1.53). Catalysed by 3alpha(or 20beta)-hydroxysteroid dehydrogenase: Achl_1690.
* Pregnanediol <=> Pregnanolone. Pregnanediol + NAD+ <=> Pregnanolone + NADH + H+ (R04847, EC 1.1.1.53). Catalysed by 3alpha(or 20beta)-hydroxysteroid dehydrogenase: Achl_1690.
* Phenylpropanoate <=> cis-3-(Carboxy-ethyl)-3,5-cyclo-hexadiene-1,2-diol. Phenylpropanoate + Oxygen + NADH + H+ <=> cis-3-(Carboxy-ethyl)-3,5-cyclo-hexadiene-1,2-diol + NAD+ (R06782, EC 1.14.12.19). Catalysed by 3-phenylpropionate/trans-cinnamate dioxygenase ferredoxin reductase component: Achl_1302; 3-phenylpropionate/trans-cinnamate dioxygenase ferredoxin component: Achl_1847.
* 5-Hydroxyindoleacetaldehyde <=> 5-Hydroxyindoleacetate. 5-Hydroxyindoleacetaldehyde + NAD+ + H2O <=> 5-Hydroxyindoleacetate + H+ + NADH (R04903, EC 1.2.1.3). Catalysed by aldehyde dehydrogenase (NAD+): Achl_3333.
* L-Selenocysteine <=> L-Selenocystathionine. O-Phosphorylhomoserine + L-Selenocysteine <=> L-Selenocystathionine + Orthophosphate (R04944, EC 2.5.1.48). Catalysed by cystathionine gamma-synthase: Achl_0844, Achl_2761.
* Selenohomocysteine <=> L-Selenomethionine. Selenohomocysteine + 5-Methyltetrahydropteroyltri-L-glutamate <=> L-Selenomethionine + Tetrahydropteroyltri-L-glutamate (R09365, EC 2.1.1.13, 2.1.1.14). Catalysed by 5-methyltetrahydrofolate--homocysteine methyltransferase: Achl_3349; 5-methyltetrahydropteroyltriglutamate--homocysteine methyltransferase: Achl_1726.
* L-Selenomethionine <=> Selenomethionyl-tRNA(Met). ATP + L-Selenomethionine + tRNA(Met) <=> AMP + Diphosphate + Selenomethionyl-tRNA(Met) (R04773, EC 6.1.1.10). Catalysed by methionyl-tRNA synthetase: Achl_2273.
* L-Selenocysteine <=> L-Selenocystathionine. O-Succinyl-L-homoserine + L-Selenocysteine <=> L-Selenocystathionine + Succinate (R04946, EC 2.5.1.48). Catalysed by cystathionine gamma-synthase: Achl_0844, Achl_2761.
* trans-3-Chloroacrylic acid <=> trans-3-Chloroallyl aldehyde. trans-3-Chloroallyl aldehyde + H2O <=> trans-3-Chloroacrylic acid + 2 H+ (R05237, EC 1.2.1.3). Catalysed by aldehyde dehydrogenase (NAD+): Achl_3333.
* trans-3-Chloroallyl aldehyde <=> trans-3-Chloro-2-propene-1-ol. trans-3-Chloro-2-propene-1-ol + NAD+ <=> trans-3-Chloroallyl aldehyde + NADH + H+ (R05233, EC 1.1.1.1). Catalysed by alcohol dehydrogenase, propanol-preferring: Achl_1768, Achl_2787.
* cis-3-Chloroacrylic acid <=> cis-3-Chloroallyl aldehyde. cis-3-Chloroallyl aldehyde + H2O <=> cis-3-Chloroacrylic acid + 2 H+ (R05238, EC 1.2.1.3). Catalysed by aldehyde dehydrogenase (NAD+): Achl_3333.
* cis-3-Chloroallyl aldehyde <=> cis-3-Chloro-2-propene-1-ol. cis-3-Chloro-2-propene-1-ol + NAD+ <=> cis-3-Chloroallyl aldehyde + NADH + H+ (R05234, EC 1.1.1.1). Catalysed by alcohol dehydrogenase, propanol-preferring: Achl_1768, Achl_2787.
* Chloroacetic acid <=> Chloroacetaldehyde. Chloroacetaldehyde + NAD+ + H2O <=> Chloroacetic acid + NADH + H+ (R05286, EC 1.2.1.3). Catalysed by aldehyde dehydrogenase (NAD+): Achl_3333.
* Adipate semialdehyde <=> Adipate. Adipate semialdehyde + NADP+ + H2O <=> Adipate + NADPH + H+ (R05099, EC 1.2.1.4). Catalysed by NADP-dependent aldehyde dehydrogenase: Achl_3135.
* 2-Chloromaleylacetate <=> 2-Maleylacetate. 2-Chloromaleylacetate + NADH <=> 2-Maleylacetate + NAD+ + Cl- (R05355, EC 1.3.1.32). Catalysed by maleylacetate reductase: Achl_4565, Achl_4574, Achl_4592.
* cis-2-Chloro-4-carboxymethylenebut-2-en-1,4-olide <=> 2-Chloromaleylacetate. cis-2-Chloro-4-carboxymethylenebut-2-en-1,4-olide + H2O <=> 2-Chloromaleylacetate (R05511, EC 3.1.1.45). Catalysed by carboxymethylenebutenolidase: Achl_1016, Achl_3068.
* 4-Chlorophenol <=> 4-Chlorocatechol. 4-Chlorophenol + Oxygen + NADPH + H+ <=> 4-Chlorocatechol + NADP+ + H2O (R05441, EC 1.14.13.20). Catalysed by 2,4-dichlorophenol 6-monooxygenase: Achl_4564.
* 4-Chlorocatechol <=> 5-Chloro-2-hydroxymuconic semialdehyde. 4-Chlorocatechol + Oxygen <=> 5-Chloro-2-hydroxymuconic semialdehyde (R05406, EC 1.13.11.2). Catalysed by catechol 2,3-dioxygenase: Achl_3544; catechol 2,3-dioxygenase: Achl_2225.
* D-Galactarate <=> 5-Dehydro-4-deoxy-D-glucarate. D-Galactarate <=> 5-Dehydro-4-deoxy-D-glucarate + H2O (R05608, EC 4.2.1.42). Catalysed by L-talarate/galactarate dehydratase: Achl_0038.
* L-Allothreonine <=> Glycine. L-Allothreonine <=> Glycine + Acetaldehyde (R06171, EC 4.1.2.48). Catalysed by threonine aldolase: Achl_1651.
* (R,R)-Tartaric acid <=> 2-Hydroxy-3-oxosuccinate. (R,R)-Tartaric acid + NAD+ <=> 2-Hydroxy-3-oxosuccinate + NADH + H+ (R06180, EC 1.1.1.93). Catalysed by tartrate dehydrogenase/decarboxylase / D-malate dehydrogenase: Achl_0442.
* (R)-Lipoate <=> Lipoyl-AMP. ATP + (R)-Lipoate <=> Diphosphate + Lipoyl-AMP (R07770, EC 6.3.1.20). Catalysed by lipoate---protein ligase: Achl_1879.
* 4-Fluoromuconolactone <=> 2-Maleylacetate. 4-Fluoromuconolactone + H2O <=> 2-Maleylacetate + Hydrofluoric acid (R08121, EC 3.1.1.45). Catalysed by carboxymethylenebutenolidase: Achl_1016, Achl_3068.
* 1D-chiro-Inositol <=> 1-Keto-D-chiro-inositol. 1D-chiro-Inositol + NAD+ <=> 1-Keto-D-chiro-inositol + NADH + H+ (R09951, EC 1.1.1.369). Catalysed by myo-inositol 2-dehydrogenase / D-chiro-inositol 1-dehydrogenase: Achl_0120, Achl_0146, Achl_0257, Achl_0942.
* Linamarin <=> Acetone cyanohydrin. Linamarin + H2O <=> Acetone cyanohydrin + beta-D-Glucose (R10040, EC 3.2.1.21). Catalysed by beta-glucosidase: Achl_0260, Achl_3526, Achl_3540; beta-glucosidase: Achl_0402, Achl_0421, Achl_2689.
* Propan-2-ol <=> Acetone. Propan-2-ol + NAD+ <=> Acetone + NADH + H+ (R10703, EC 1.1.1.-). Catalysed by alcohol dehydrogenase: Achl_2090.
* (S)-2-Aminobutanoate <=> 2-Oxobutanoate. (S)-2-Aminobutanoate + 2-Oxoglutarate <=> 2-Oxobutanoate + L-Glutamate (R10991, EC 2.6.1.42). Catalysed by branched-chain amino acid aminotransferase: Achl_2267.
* (R)-Lipoate <=> Enzyme N6-(lipoyl)lysine. ATP + (R)-Lipoate + [Lipoyl-carrier protein]-L-lysine <=> Protein N6-(lipoyl)lysine + AMP + Diphosphate (R11143, EC 6.3.1.20). Catalysed by lipoate---protein ligase: Achl_1879.
* (R)-Lipoate <=> Lipoylprotein. ATP + (R)-Lipoate + Glycine cleavage system H <=> Lipoylprotein + AMP + Diphosphate (R12433, EC 6.3.1.20). Catalysed by lipoate---protein ligase: Achl_1879.
* Dihydrolipoate <=> Dihydrolipoyl-AMP. ATP + Dihydrolipoate <=> Dihydrolipoyl-AMP + Diphosphate (R12434). Catalysed by lipoate---protein ligase: Achl_1879.
* Daidzin <=> Daidzein. Daidzin + H2O <=> Daidzein + beta-D-Glucose (R13051, EC 3.2.1.21). Catalysed by beta-glucosidase: Achl_0260, Achl_3526, Achl_3540; beta-glucosidase: Achl_0402, Achl_0421, Achl_2689.
* Acyl-[acyl-carrier protein] + Malonyl-[acyl-carrier protein] <=> 3-Oxoacyl-[acyl-carrier protein] + CO2 + Acyl-carrier protein (R02768, EC 2.3.1.179). Catalysed by 3-oxoacyl-[acyl-carrier-protein] synthase II: Achl_0347, Achl_2208, Achl_4576.

Other genes on the map
* Achl_2344: ATP synthase F0, [K02108]
* Achl_2342: ATP synthase F0, [K02109]
* Achl_2343: H+transporting two-sector ATPase [K02110]
* Achl_2340: ATP synthase F1, alpha subunit [K02111; EC 7.1.2.2, 7.2.2.1]
* Achl_2338: ATP synthase F1, beta subunit [K02112; EC 7.1.2.2, 7.2.2.1]
* Achl_2341: ATP synthase F1, delta subunit [K02113]
* Achl_2337: H+transporting two-sector ATPase delta/epsilon subunit [K02114]
* Achl_2339: ATP synthase F1, gamma subunit [K02115]
* Achl_1953: cytochrome c oxidase, subunit I [K02274; EC 7.1.1.9]
* Achl_1954: cytochrome c oxidase, subunit II [K02275; EC 7.1.1.9]
* Achl_1946: cytochrome c oxidase subunit III [K02276; EC 7.1.1.9]
* Achl_2322: glucosamine-6-phosphate isomerase [K02564; EC 3.5.99.6]
* Achl_3405: glucosamine/galactosamine-6-phosphate isomerase [K02564; EC 3.5.99.6]
* Achl_1565: Peptidoglycan glycosyltransferase [K03587; EC 3.4.16.4]
* Achl_2100: Peptidoglycan glycosyltransferase [K03587; EC 3.4.16.4]
* Achl_0839: FAD-dependent pyridine nucleotide-disulphide oxidoreductase [K03885; EC 1.6.5.9]
* Achl_1225: FAD-dependent pyridine nucleotide-disulphide oxidoreductase [K03885; EC 1.6.5.9]
* Achl_1947: cytochrome c class I [K03889; EC 7.1.1.8]
* Achl_1948: Rieske (2Fe-2S) domain protein [K03890; EC 7.1.1.8]
* Achl_1949: Cytochrome b/b6 domain protein [K03891; EC 7.1.1.8]
* Achl_0022: Peptidoglycan glycosyltransferase [K05364]
* Achl_0307: D-alanyl-D-alanine carboxypeptidase/D-alanyl-D-alanine-endopeptidase [K07259; EC 3.4.16.4, 3.4.21.-]
* Achl_2623: peptidase M15B and M15C DD-carboxypeptidase VanY/endolysin [K07260; EC 3.4.17.14]
* Achl_3230: fatty acid desaturase [K22769; EC 1.14.19.-]
* Achl_3231: oxidoreductase FAD/NAD(P)-binding domain protein [K22770]
* Achl_1952: conserved hypothetical protein [K27109; EC 7.1.1.9]

The pathway described above: Metabolic pathways - Pseudarthrobacter chlorophenolicus
KEGG pathway ach01100

Modules complete in this genome
* Valine/isoleucine biosynthesis, pyruvate => valine / 2-oxobutanoate => isoleucine (M00019)
* Serine biosynthesis, glycerate-3P => serine (M00020)
* Cysteine biosynthesis, serine => cysteine (M00021)
* Shikimate pathway, phosphoenolpyruvate + erythrose-4P => chorismate (M00022)
* Tetrahydrofolate biosynthesis, GTP => THF (M00126)
* Histidine biosynthesis, PRPP => histidine (M00026)
* Ornithine biosynthesis, glutamate => ornithine (M00028)
* Methionine degradation (M00035)
* De novo purine biosynthesis, PRPP + glutamine => IMP (M00048)
* Adenine ribonucleotide biosynthesis, IMP => ADP,ATP (M00049)
* Guanine ribonucleotide biosynthesis, IMP => GDP,GTP (M00050)
* Pyrimidine ribonucleotide biosynthesis, UMP => UDP/UTP,CDP/CTP (M00052)
* Deoxyribonucleotide biosynthesis, ADP/GDP/CDP/UDP => dATP/dGTP/dCTP/dUTP (M00053)
* beta-Oxidation, acyl-CoA synthesis (M00086)
* Glucuronate degradation, glucuronate => pyruvate + glyceraldehyde-3P (M00061)
* C1-unit interconversion, prokaryotes (M00140)
* Histidine degradation, histidine => N-formiminoglutamate => glutamate (M00045)
* Succinate dehydrogenase, prokaryotes (M00149)
* Citrate cycle, second carbon oxidation, 2-oxoglutarate => oxaloacetate (M00011)
* Glycolysis, core module involving three-carbon compounds (M00002)
* Gluconeogenesis, oxaloacetate => fructose-6P (M00003)
* Pentose phosphate pathway (Pentose phosphate cycle) (M00004)
* PRPP biosynthesis, ribose-5P => PRPP (M00005)
* Pentose phosphate pathway, oxidative phase, glucose-6P => ribulose-5P (M00006)
* Glycolysis (Embden-Meyerhof pathway), glucose => pyruvate (M00001)
* NAD biosynthesis, aspartate => quinolinate => NAD (M00115)
* Pentose phosphate pathway, non-oxidative phase, fructose-6P => ribose-5P (M00007)
* Proline biosynthesis, glutamate => proline (M00015)
* Lysine biosynthesis, succinyl-DAP pathway, aspartate => lysine (M00016)
* Threonine biosynthesis, aspartate => homoserine => threonine (M00018)
* Coenzyme A biosynthesis, pantothenate => CoA (M00120)
* Cytochrome bc1 complex respiratory unit (M00151)
* Cytochrome c oxidase, prokaryotes (M00155)
* UDP-Glc biosynthesis, Glc => UDP-Glc (M00549)
* Betaine biosynthesis, choline => betaine (M00555)
* Glycine cleavage system (M00621)
* Galactose degradation, Leloir pathway, galactose => alpha-D-glucose-1P (M00632)
* UDP-Gal biosynthesis, Gal => UDP-Gal (M00554)
* Isoleucine biosynthesis, threonine => 2-oxobutanoate => isoleucine (M00570)
* F-type ATPase, prokaryotes and chloroplasts (M00157)
* Phosphate acetyltransferase-acetate kinase pathway, acetyl-CoA => acetate (M00579)
* Leucine biosynthesis, 2-oxoisovalerate => 2-oxoisocaproate (M00432)
* Pyruvate oxidation, pyruvate => acetyl-CoA (M00307)
* Arginine biosynthesis, ornithine => arginine (M00844)
* Siroheme biosynthesis, glutamyl-tRNA => siroheme (M00846)
* Glycogen degradation, glycogen => glucose-6P (M00855)
* dTDP-L-Rha biosynthesis, Glc-1P => dTDP-L-Rha (M00793)
* Lipoic acid biosynthesis, plants and bacteria, octanoyl-ACP => dihydrolipoyl-E2/H (M00881)
* Pyrimidine deoxyribonucleotide biosynthesis, UDP => dTTP (M00938)
* Betaine degradation, bacteria, betaine => pyruvate (M00975)
* Proline degradation, proline => glutamate (M00970)
* UDP-GlcNAc biosynthesis, prokaryotes, Fru-6P => UDP-GlcNAc (M00909)
* Pyridoxal phosphate biosynthesis, R5P + glyceraldehyde-3P + glutamine => pyridoxal-P (M00916)
* UDP-MurNAc biosynthesis, Fru-6P => UDP-MurNAc (M00995)
* UDP-Galf biosynthesis, UDP-Glc => UDP-Galf (M01004)
* GDP-Man biosynthesis, Fru-6P => GDP-Man (M01000)

Related pathways
* Glycolysis / Gluconeogenesis; Citrate cycle (TCA cycle); Pentose phosphate pathway; Pentose and glucuronate interconversions; Fructose and mannose metabolism; Galactose metabolism; Ascorbate and aldarate metabolism; Fatty acid biosynthesis; Fatty acid degradation; Ubiquinone and other terpenoid-quinone biosynthesis; Oxidative phosphorylation; Arginine biosynthesis; Purine metabolism; Pyrimidine metabolism; Alanine, aspartate and glutamate metabolism; Glycine, serine and threonine metabolism; Monobactam biosynthesis; Cysteine and methionine metabolism; Valine, leucine and isoleucine degradation; Valine, leucine and isoleucine biosynthesis; Lysine biosynthesis; Lysine degradation; Penicillin and cephalosporin biosynthesis; Arginine and proline metabolism; Carbapenem biosynthesis; Histidine metabolism; Tyrosine metabolism; Phenylalanine metabolism; Chlorocyclohexane and chlorobenzene degradation; Benzoate degradation; Fluorobenzoate degradation; Tryptophan metabolism; Phenylalanine, tyrosine and tryptophan biosynthesis; Novobiocin biosynthesis; beta-Alanine metabolism; Taurine and hypotaurine metabolism; Selenocompound metabolism; Cyanoamino acid metabolism; D-Amino acid metabolism; Glutathione metabolism; Starch and sucrose metabolism; Other glycan degradation; Other types of O-glycan biosynthesis; Mannose type O-glycan biosynthesis; Amino sugar and nucleotide sugar metabolism; Streptomycin biosynthesis; Polyketide sugar unit biosynthesis; Acarbose and validamycin biosynthesis; Lipopolysaccharide biosynthesis; O-Antigen nucleotide sugar biosynthesis; O-Antigen repeat unit biosynthesis; Exopolysaccharide biosynthesis; Peptidoglycan biosynthesis; Teichoic acid biosynthesis; Glycerolipid metabolism; Inositol phosphate metabolism; Glycerophospholipid metabolism; alpha-Linolenic acid metabolism; Sphingolipid metabolism; Pyruvate metabolism; Xylene degradation; Toluene degradation; Chloroalkane and chloroalkene degradation; Naphthalene degradation; Aminobenzoate degradation; Glyoxylate and dicarboxylate metabolism; Nitrotoluene degradation; Propanoate metabolism; Styrene degradation; Butanoate metabolism; C5-Branched dibasic acid metabolism; One carbon pool by folate; Methane metabolism; Carbon fixation by Calvin cycle; Other carbon fixation pathways; Thiamine metabolism; Riboflavin metabolism; Vitamin B6 metabolism; Nicotinate and nicotinamide metabolism; Pantothenate and CoA biosynthesis; Biotin metabolism; Lipoic acid metabolism; Folate biosynthesis; Porphyrin metabolism; Terpenoid backbone biosynthesis; Pinene, camphor and geraniol degradation; Nitrogen metabolism; Sulfur metabolism; Caprolactam degradation; Degradation of flavonoids; Biosynthesis of various plant secondary metabolites; Biosynthesis of unsaturated fatty acids; Biosynthesis of siderophore group nonribosomal peptides
